One subsystem of Arnold2014_fum2_Cold_Loopless_100220 (HAHerrmann/FluxSamplingCol0Fum2), a genome-scale metabolic model of Arabidopsis thaliana: 5 reactions and 4 genes.

reaction | equation | compartment | EC | gene rule | PMID
Asp carbamoyltransferase | Aspartate + Carbamoyl phosphate → Orthophosphate + N-Carbamoyl-L-aspartate | chloroplast | 2.1.3.2 | PYRB | - Closed in the default model.
DHOase_h | N-Carbamoyl-L-aspartate → H2O, water + Dihydroorotate | chloroplast | 3.5.2.3 | PYR4 | - Closed in the default model.
DHO dehydrogenase | Ubiquinone + Dihydroorotate + H+, proton → Ubiquinol + Orotate | mitochondrion | 1.3.5.2 | PYRD | - Closed in the default model.
orO PR-transferase | 5-Phosphoribosyl 1-pyrophosphate + Orotate → Diphosphate, Pyrophosphate + Orotidine 5-phosphate + H+, proton | cytosol | 2.4.2.10 | AT3G54470 | - Closed in the default model.
OMP decarboxylase | Orotidine 5-phosphate + H+, proton → Uridine 5-phosphate + CO2, carbon dioxide | cytosol | 4.1.1.23 | AT3G54470 | - Closed in the default model.

Subsystem: UMP synthesis